Glyoxylate Metabolism in Comamonas testosteroni TK102
Subsystem of EMBL GEMs Comamonas testosteroni TK102, a genome-scale metabolic model of Comamonas testosteroni TK102. It holds 3 reactions and 4 genes.
The model file names no subsystems; reactions are grouped by the subsystem or pathway that their identifiers have in BiGG, VMH, KEGG or MetaCyc, so a group may be only a fragment of its pathway.

reaction | equation | compartment | EC | gene rule | PMID
GLXCL: Glyoxalate carboligase | 2 Glyoxylate + H+ → 2-Hydroxy-3-oxopropanoate + CO2 | cytosol | 4.1.1.47 | WP_043374520.1 | -
GLYCLTDx: Glycolate dehydrogenase (NAD) | Glyoxylate + H+ + NADH → Glycolate + NAD+ | cytosol | 1.1.1.79 | WP_003059541.1 or WP_011517523.1 or WP_043370743.1 | -
GLYCLTDy: Glycolate dehydrogenase (NADP) | Glyoxylate + H+ + NADPH → Glycolate + NADP+ | cytosol | 1.1.1.79 | WP_003059541.1 or WP_011517523.1 or WP_043370743.1 | -

Genes: WP_043374520.1, WP_003059541.1, WP_011517523.1, WP_043370743.1